Glycerophospholipid metabolism in Limosilactobacillus reuteri
Subsystem of Lreu_draft_3_refined_part02 (Lactobacillus_reuteri_MM41A_GEM), a genome-scale metabolic model of Limosilactobacillus reuteri. It holds 25 reactions and 11 genes.
The model file names no subsystems; reactions are grouped by the subsystem or pathway that their identifiers have in BiGG, VMH, KEGG or MetaCyc, so a group may be only a fragment of its pathway.

reaction | equation | compartment | EC | gene rule | PMID
Acyl-(acyl carrier protein):phosphate acyltransferase (C12:0) | Dodecanoyl-ACP (n-C12:0ACP) + H+ + Phosphate -> Acyl carrier protein + Dodecanoly-phosphate (n-C12:0) | cytosol | - | b1094_missing and MBLCLPDI_01293 | -
Acyl-(acyl carrier protein):phosphate acyltransferase (C14:0) | H+ + Myristoyl-ACP (n-C14:0ACP) + Phosphate -> Acyl carrier protein + Tetradecanoyl-phosphate (n-C14:0) | cytosol | - | b1094_missing and MBLCLPDI_01293 | -
Acyl-(acyl carrier protein):phosphate acyltransferase (C14:1) | H+ + Phosphate + Cis-tetradec-7-enoyl-[acyl-carrier protein] (n-C14:1) -> Acyl carrier protein + Tetradecanoyl-phosphate (n-C14:1) | cytosol | - | b1094_missing and MBLCLPDI_01293 | -
Acyl-(acyl carrier protein):phosphate acyltransferase (C16:0) | H+ + Palmitoyl-ACP (n-C16:0ACP) + Phosphate -> Acyl carrier protein + Hexadecanoyl-phosphate (n-C16:0) | cytosol | - | b1094_missing and MBLCLPDI_01293 | -
Acyl-(acyl carrier protein):phosphate acyltransferase (C16:1) | H+ + Hexadecanoyl acyl carrier protein + Phosphate -> Acyl carrier protein + Hexadecanoyl-phosphate (n-C16:1) | cytosol | - | b1094_missing and MBLCLPDI_01293 | -
Acyl-(acyl carrier protein):phosphate acyltransferase (C18:0) | H+ + Octadecanoyl-ACP (n-C18:0ACP) + Phosphate -> Acyl carrier protein + Octadecanoyl-phosphate (n-C18:0) | cytosol | - | b1094_missing and MBLCLPDI_01293 | -
Acyl-(acyl carrier protein):phosphate acyltransferase (C18:1) | H+ + Cis Octadec 2 enoyl acyl carrier protein + Phosphate -> Acyl carrier protein + Octadecanoyl-phosphate (n-C18:1) | cytosol | - | b1094_missing and MBLCLPDI_01293 | -
Aldose reductase (acetol) | Acetol cytosol + H+ + NADH -> (R)-Propane-1,2-diol + NAD+ | cytosol | - | MBLCLPDI_02000 | -
Cyclopropane fatty acid synthase (Phosphatidylethanolamine, n-C16:0) | 2 S-Adenosyl-L-methionine + Phosphatidylethanolamine (dihexadec-9enoyl, n-C16:1) -> 2 S-Adenosyl-L-homocysteine + Cyclopropane phosphatidylethanolamine (dihexadec-9,10-cyclo-anoyl, n-C16:0 cyclo) + 2 H+ | cytosol | 2.1.1.79 | MBLCLPDI_00135 | -
Cyclopropane fatty acid synthase (Phosphatidylglycerol, n-C16:0) | 2 S-Adenosyl-L-methionine + Phosphatidylglycerol (dihexadec-9-enoyl, n-C16:1) -> 2 S-Adenosyl-L-homocysteine + Cyclopropane phosphatidylglycerol (dihexadec-9,10-cyclo-anoyl, n-C16:0 cyclo) + 2 H+ | cytosol | 2.1.1.79 | MBLCLPDI_00135 | -
Cyclopropane fatty acid synthase (Phosphatidylethanolamine, n-C18:0) | 2 S-Adenosyl-L-methionine + Phosphatidylethanolamine (dioctadec-11-enoyl, n-C18:1) -> 2 S-Adenosyl-L-homocysteine + Cyclopropane phosphatidylethanolamine (dioctadec-11,12-cyclo-anoyl, n-C18:0 cyclo) + 2 H+ | cytosol | 2.1.1.79 | MBLCLPDI_00135 | -
Cyclopropane fatty acid synthase (Phosphatidylglycerol, n-C18:0) | 2 S-Adenosyl-L-methionine + Phosphatidylglycerol (dioctadec-11-enoyl, n-C18:1) -> 2 S-Adenosyl-L-homocysteine + Cyclopropane phosphatidylglycerol (dioctadec-11,12-cyclo-anoyl, n-C18:0 cyclo) + 2 H+ | cytosol | 2.1.1.79 | MBLCLPDI_00135 | -
CDP-diacylglycerol synthetase (n-C12:0) | CTP + H+ + 1,2-didodecanoyl-sn-glycerol 3-phosphate -> CDP-1,2-didodecanoylglycerol + Diphosphate | cytosol | 2.7.7.41 | MBLCLPDI_00776 | -
CDP-diacylglycerol synthetase (n-C14:0) | CTP + H+ + 1,2-ditetradecanoyl-sn-glycerol 3-phosphate -> CDP-1,2-ditetradecanoylglycerol + Diphosphate | cytosol | 2.7.7.41 | MBLCLPDI_00776 | -
CDP-diacylglycerol synthetase (n-C14:1) | CTP + H+ + 1,2-ditetradec-7-enoyl-sn-glycerol 3-phosphate -> CDP-1,2-ditetradec-7-enoylglycerol + Diphosphate | cytosol | 2.7.7.41 | MBLCLPDI_00776 | -
CDP-diacylglycerol synthetase (n-C16:0) | CTP + H+ + 1,2-dihexadecanoyl-sn-glycerol 3-phosphate -> CDP-1,2-dihexadecanoylglycerol + Diphosphate | cytosol | 2.7.7.41 | MBLCLPDI_00776 | -
CDP-diacylglycerol synthetase (n-C16:1) | CTP + H+ + 1,2-dihexadec-9-enoyl-sn-glycerol 3-phosphate -> CDP-1,2-dihexadec-9-enoylglycerol + Diphosphate | cytosol | 2.7.7.41 | MBLCLPDI_00776 | -
CDP-diacylglycerol synthetase (n-C18:0) | CTP + H+ + 1,2-dioctadecanoyl-sn-glycerol 3-phosphate -> CDP-1,2-dioctadecanoylglycerol + Diphosphate | cytosol | 2.7.7.41 | MBLCLPDI_00776 | -
CDP-diacylglycerol synthetase (n-C18:1) | CTP + H+ + 1,2-dioctadec-11-enoyl-sn-glycerol 3-phosphate -> CDP-1,2-dioctadec-11-enoylglycerol + Diphosphate | cytosol | 2.7.7.41 | MBLCLPDI_00776 | -
Glycerol 3 phosphate dehydrogenase  NAD | Dihydroxyacetone phosphate + H+ + NADH <-> Glycerol 3-phosphate + NAD+ | cytosol | 1.1.1.8, 1.1.1.94 | MBLCLPDI_00402 | -
Glycerophosphodiester phosphodiesterase (Glycerophosphocholine) | Sn-Glycero-3-phosphocholine + H2O -> Choline + Glycerol 3-phosphate + H+ | cytosol | 3.1.4.2, 3.1.4.46 | MBLCLPDI_00070 or LLMG_RS00415_missing or lp_2344_missing or lp_1328_missing or MBLCLPDI_00070 or lp_1578_missing | -
Glycerophosphodiester phosphodiesterase (Glycerophosphoethanolamine) | Sn-Glycero-3-phosphoethanolamine + H2O -> Ethanolamine + Glycerol 3-phosphate + H+ | cytosol | 3.1.4.2, 3.1.4.46 | MBLCLPDI_00070 or LLMG_RS00415_missing or lp_2344_missing or lp_1328_missing or MBLCLPDI_00070 or lp_1578_missing | -
Glycerophosphodiester phosphodiesterase (Glycerophosphoserine) | Glycerophosphoserine + H2O -> Glycerol 3-phosphate + H+ + L-Serine | cytosol | 3.1.4.46 | MBLCLPDI_00070 or LLMG_RS00415_missing or lp_2344_missing or lp_1328_missing or MBLCLPDI_00070 or lp_1578_missing | -
Glycerophosphodiester phosphodiesterase (Glycerophosphoglycerol) | Glycerophosphoglycerol + H2O -> Glycerol 3-phosphate + Glycerol + H+ | cytosol | 3.1.4.46 | MBLCLPDI_00070 or LLMG_RS00415_missing or lp_2344_missing or lp_1328_missing or MBLCLPDI_00070 or lp_1578_missing | -
Glycerophosphodiester phosphodiesterase (Glycerophosphoinositol) | Sn-Glycero-3-phospho-1-inositol + H2O -> Glycerol 3-phosphate + H+ + Myo-Inositol | cytosol | 3.1.4.44 | MBLCLPDI_00070 or LLMG_RS00415_missing or lp_2344_missing or lp_1328_missing or MBLCLPDI_00070 or lp_1578_missing | -

Genes: b1094_missing, MBLCLPDI_01293, MBLCLPDI_02000, MBLCLPDI_00135, MBLCLPDI_00776, MBLCLPDI_00402, MBLCLPDI_00070, LLMG_RS00415_missing, lp_2344_missing, lp_1328_missing, lp_1578_missing